One subsystem of SRR9220558.asm1 (Gibbons-Lab/2021_microbiome_course_data), a genome-scale metabolic model of an organism or community that the file does not name: 9 reactions and 20 genes.
The model file names no subsystems; reactions are grouped by the subsystem or pathway that their identifiers have in BiGG, VMH, KEGG or MetaCyc, so a group may be only a fragment of its pathway.

reaction | equation | compartment | EC | gene rule | PMID
Glutaminase | L-Glutamine + H2O => L-Glutamate + Ammonium | periplasm | 1.4.1.13, 1.4.7.1, 3.5.1.2, 3.5.1.38, 4.3.3.6, 6.3.4.2, 6.3.5.2, 6.3.5.4, 6.3.5.5 | k141_145_18 or k141_269_155 | -
UDP N acetylglucosamine diphosphorylase | N-Acetyl-D-glucosamine 1-phosphate + H+ + UTP <=> Diphosphate + UDP-N-acetyl-D-galactosamine | cytosol | 2.7.7.23 | k141_146_65 | -
Glutamine synthetase | ATP + L-Glutamate + Ammonium => ADP + L-Glutamine + H+ + Phosphate | cytosol | 6.3.1.2 | k141_24_101 or k141_257_4 | -
Glutaminase | L-Glutamine + H2O => L-Glutamate + Ammonium | cytosol | 1.4.1.13, 1.4.7.1, 3.5.1.2, 3.5.1.38, 4.3.3.6, 6.3.4.2, 6.3.5.2, 6.3.5.4, 6.3.5.5 | k141_137_23 or k141_145_18 or k141_189_41 or k141_231_29 or k141_240_165 or k141_240_166 or k141_269_200 or k141_3_55 | -
Glutamate Decarboxylase | L-Glutamate + H+ => 4-Aminobutanoate + CO2 | cytosol | 4.1.1.15 | k141_145_38 or k141_5_1 | -
Glutamate dehydrogenase  NAD | L-Glutamate + H2O + NAD+ <=> 2-Oxoglutarate + H+ + NADH + Ammonium | cytosol | 1.4.1.2, 1.4.1.3, 1.4.1.4 | k141_269_150 | -
Glutamate dehydrogenase (NADP) | L-Glutamate + H2O + NADP+ <=> 2-Oxoglutarate + H+ + NADPH + Ammonium | cytosol | 1.4.1.13, 1.4.1.3, 1.4.1.4 | k141_269_150 or (k141_150_195 and k141_150_196) | -
Glutamate synthase  NADH2 | 2-Oxoglutarate + L-Glutamine + H+ + NADH => 2 L-Glutamate + NAD+ | cytosol | 1.4.1.14 | k141_150_195 or k141_189_41 or (k141_150_195 and k141_150_196) or (k141_145_287 and k141_150_195 and k141_29_186) | -
Glutamate synthase (NADPH) | 2-Oxoglutarate + L-Glutamine + H+ + NADPH => 2 L-Glutamate + NADP+ | cytosol | 1.4.1.13 | k141_150_195 or k141_150_196 or k141_189_41 or (k141_145_107 and k141_150_195) or (k141_150_195 and k141_150_196) | -

Subsystem: Glutamate metabolism